Path2Models BMID000000141448: Valine, leucine and isoleucine biosynthesis
Organism: Staphylococcus aureus subsp. aureus MSHR1132
24 reactions and 12 genes.
The model assigns no subsystems; reactions are grouped by the KEGG pathway of their KEGG reaction, so a group may be only a fragment of its pathway. Arrows are two-way because the pipeline did not curate directions.

- H2O + citraconate(2-) <=> D-erythro-3-methylmalate(2-) in the intracellular. R03898 (EC 4.2.1.35), encoded by leuC [SAMSHR1132_18810] or leuD [SAMSHR1132_18830].
- NADH(2-) + CO(2) + 2-oxobutanoate <=> D-erythro-3-methylmalate(2-) + NAD(+) in the intracellular. (2R,3S)-3-methylmalate:NAD+ oxidoreductase (EC 1.1.1.85, 1.1.1.n5), encoded by leuB [SAMSHR1132_18800].
- H(+) + NADH(2-) + (2S)-2-isopropyl-3-oxosuccinate(2-) <=> NAD(+) + (2R,3S)-3-isopropylmalate(2-) in the intracellular. 3-Isopropylmalate:NAD+ oxidoreductase (EC 1.1.1.85), encoded by leuB [SAMSHR1132_18800].
- (2R,3S)-3-isopropylmalate(2-) <=> 2-isopropylmaleate(2-) + H2O in the intracellular. 3-Isopropylmalate hydro-lyase (EC 4.2.1.33), encoded by leuC [SAMSHR1132_18810] or leuD [SAMSHR1132_18830].
- (2S)-2-isopropylmalate(2-) <=> 2-isopropylmaleate(2-) + H2O in the intracellular. 2-Isopropylmalate hydro-lyase (EC 4.2.1.33), encoded by leuC [SAMSHR1132_18810] or leuD [SAMSHR1132_18830].
- H(+) + NADH(2-) + NH4(+) + 4-methyl-2-oxopentanoate <=> L-leucine zwitterion + H2O + NAD(+) in the intracellular. L-leucine:NAD+ oxidoreductase (deaminating) (EC 1.4.1.9), encoded by SAMSHR1132_RS02655 [SAMSHR1132_04980].
- 4-methyl-2-oxopentanoate + L-glutamate <=> L-leucine zwitterion + 2-oxoglutarate in the intracellular. L-Leucine:2-oxoglutarate aminotransferase (EC 2.6.1.42, 2.6.1.6, 2.6.1.67), encoded by SAMSHR1132_RS02655 [SAMSHR1132_04980].
- 3-methyl-2-oxobutanoate + L-glutamate <=> L-valine zwitterion + 2-oxoglutarate in the intracellular. L-Valine:2-oxoglutarate aminotransferase (EC 2.6.1.42, 2.6.1.6), encoded by SAMSHR1132_RS02655 [SAMSHR1132_04980].
- 2-oxoglutarate + L-isoleucine zwitterion <=> (S)-3-methyl-2-oxovalerate + L-glutamate in the intracellular. L-Isoleucine:2-oxoglutarate aminotransferase (EC 2.6.1.42, 2.6.1.67), encoded by SAMSHR1132_RS02655 [SAMSHR1132_04980].
- H2O + (S)-3-methyl-2-oxovalerate <=> (2R,3R)-2,3-dihydroxy-3-methylpentanoate in the intracellular. (R)-2,3-Dihydroxy-3-methylpentanoate hydro-lyase (EC 4.2.1.9), encoded by ilvD [SAMSHR1132_18750].
- H(+) + (R)-3-hydroxy-3-methyl-2-oxopentanoate + NADPH <=> (2R,3R)-2,3-dihydroxy-3-methylpentanoate + NADP(+) in the intracellular. (R)-2,3-Dihydroxy-3-methylpentanoate:NADP+ oxidoreductase (isomerizing) (EC 1.1.1.86), encoded by ilvC [SAMSHR1132_18780].
- H(+) + 3-hydroxy-3-methyl-2-oxobutanoate + NADPH <=> NADP(+) + 2,3-dihydroxy-3-methylbutanoate in the intracellular. (R)-2,3-Dihydroxy-3-methylbutanoate:NADP+ oxidoreductase (isomerizing) (EC 1.1.1.86), encoded by ilvC [SAMSHR1132_18780].
- 2,3-dihydroxy-3-methylbutanoate <=> H2O + 3-methyl-2-oxobutanoate in the intracellular. 2,3-Dihydroxy-3-methylbutanoate hydro-lyase (EC 4.2.1.9), encoded by ilvD [SAMSHR1132_18750].
- H2O + acetyl-CoA(4-) + 3-methyl-2-oxobutanoate <=> H(+) + CoA + (2S)-2-isopropylmalate(2-) in the intracellular. acetyl-CoA:3-methyl-2-oxobutanoate C-acetyltransferase (thioester-hydrolysing, carboxymethyl-forming) (EC 2.3.3.13, 4.1.3.12), encoded by SAMSHR1132_RS09990 [SAMSHR1132_18790].
- 3-methyl-2-oxobutanoate + L-alanine zwitterion <=> L-valine zwitterion + pyruvate in the intracellular. L-Valine:pyruvate aminotransferase (EC 2.6.1.66), encoded by SAMSHR1132_RS02655 [SAMSHR1132_04980].
- H(+) + 2-oxobutanoate + pyruvate <=> (S)-2-hydroxy-2-ethyl-3-oxobutanoate + CO(2) in the intracellular. pyruvate:2-oxobutanoate acetaldehydetransferase (decarboxylating) (EC 2.2.1.6, 4.1.3.18), encoded by ilvB [SAMSHR1132_18760] or SAMSHR1132_RS09980 [SAMSHR1132_18770] or alsS [SAMSHR1132_20380].
- (S)-2-hydroxy-2-ethyl-3-oxobutanoate <=> (R)-3-hydroxy-3-methyl-2-oxopentanoate in the intracellular. (S)-2-Aceto-2-hydroxybutanoate:NADP+ oxidoreductase (isomerizing) (EC 1.1.1.86, 5.4.99.3), encoded by ilvC [SAMSHR1132_18780].
- H(+) + 2 pyruvate <=> CO(2) + 2-acetyllactate in the intracellular. pyruvate:pyruvate acetaldehydetransferase (decarboxylating) (EC 2.2.1.6, 4.1.3.18), encoded by ilvB [SAMSHR1132_18760] or SAMSHR1132_RS09980 [SAMSHR1132_18770] or alsS [SAMSHR1132_20380].
- 3-hydroxy-3-methyl-2-oxobutanoate <=> 2-acetyllactate in the intracellular. 2-Acetolactate methylmutase (EC 1.1.1.86, 5.4.99.3), encoded by ilvC [SAMSHR1132_18780].
- H(+) + (2S)-2-isopropyl-3-oxosuccinate(2-) <=> CO(2) + 4-methyl-2-oxopentanoate in the intracellular. R01652 (EC 1.1.1.85), encoded by leuB [SAMSHR1132_18800].
- H(+) + NADH(2-) + NH4(+) + 3-methyl-2-oxobutanoate <=> L-valine zwitterion + H2O + NAD(+) in the intracellular. L-Valine:NAD+ oxidoreductase(deaminating) (EC 1.4.1.23, 1.4.1.9), encoded by SAMSHR1132_RS02655 [SAMSHR1132_04980].
- H2O + L-isoleucine zwitterion + NAD(+) <=> H(+) + NADH(2-) + NH4(+) + (S)-3-methyl-2-oxovalerate in the intracellular. L-Isoleucine:NAD+ oxidoreductase(deaminating) (EC 1.4.1.9), encoded by SAMSHR1132_RS02655 [SAMSHR1132_04980].
- NH4(+) + 2-oxobutanoate <=> L-threonine zwitterion in the intracellular. L-threonine ammonia-lyase (2-oxobutanoate-forming) (EC 4.3.1.19), encoded by tdcB [SAMSHR1132_12790] or ilvA [SAMSHR1132_18840].
- H2O + citraconate(2-) <=> D-citramalate(2-) in the intracellular. (R)-2-Methylmalate hydro-lyase (EC 4.2.1.35), encoded by leuC [SAMSHR1132_18810] or leuD [SAMSHR1132_18830].

Genes: tdcB, ilvA, SAMSHR1132_RS02655, leuC, leuD, leuB, ilvC, SAMSHR1132_RS09990, ilvD, ilvB, SAMSHR1132_RS09980, alsS